A KEGG organism pathway
Organism: Aeromonas hydrophila ML09-119 (Prokaryotes > Bacteria > other Gammaproteobacteria > Aeromonas)
Derived from the reference map by orthology, which does not show that the pathway is active here.

Reactions:
L-Aspartate => 4-Phospho-L-aspartate. ATP + L-Aspartate <=> ADP + 4-Phospho-L-aspartate (R00480, EC 2.7.2.4). Catalysed by aspartate kinase: AHML_19725, AHML_13660; bifunctional aspartokinase / homoserine dehydrogenase 1: thrA (AHML_16290); bifunctional aspartokinase / homoserine dehydrogenase 2: metL (AHML_03020).
Sulfate => Adenylyl sulfate. ATP + Sulfate <=> Diphosphate + Adenylyl sulfate (R00529, EC 2.7.7.4). Catalysed by sulfate adenylyltransferase subunit 1: cysN (AHML_18875); sulfate adenylyltransferase subunit 2: AHML_18880.
Pyruvate + L-Aspartate 4-semialdehyde => (2S,4S)-4-Hydroxy-2,3,4,5-tetrahydrodipicolinate. L-Aspartate 4-semialdehyde + Pyruvate <=> (2S,4S)-4-Hydroxy-2,3,4,5-tetrahydrodipicolinate + H2O (R10147, EC 4.3.3.7). Catalysed by 4-hydroxy-tetrahydrodipicolinate synthase: AHML_04540, AHML_20185, AHML_14945.
(2S,4S)-4-Hydroxy-2,3,4,5-tetrahydrodipicolinate => 2,3,4,5-Tetrahydrodipicolinate. 2,3,4,5-Tetrahydrodipicolinate + NAD+ + H2O <=> (2S,4S)-4-Hydroxy-2,3,4,5-tetrahydrodipicolinate + NADH + H+ (R04198, EC 1.17.1.8). Catalysed by 4-hydroxy-tetrahydrodipicolinate reductase: AHML_14465.
(2S,4S)-4-Hydroxy-2,3,4,5-tetrahydrodipicolinate => 2,3,4,5-Tetrahydrodipicolinate. 2,3,4,5-Tetrahydrodipicolinate + NADP+ + H2O <=> (2S,4S)-4-Hydroxy-2,3,4,5-tetrahydrodipicolinate + NADPH + H+ (R04199, EC 1.17.1.8). Catalysed by 4-hydroxy-tetrahydrodipicolinate reductase: AHML_14465.

Other genes on the map:
AHML_14215: aspartate-semialdehyde dehydrogenase [K00133; EC 1.2.1.11]
AHML_10505: aspartate-semialdehyde dehydrogenase [K00133; EC 1.2.1.11]

The pathway described above: Monobactam biosynthesis - Aeromonas hydrophila ML09-119
KEGG pathway ahy00261
Class: Metabolism > Biosynthesis of other secondary metabolites
